output_orthofinder_from_ec042 (PaulineGHG/aucomana): L-ascorbate degradation II (bacterial, aerobic)
Organism: an organism or community that the file does not name
5 reactions and 7 genes.

1. 2,3-diketo-l-gulonate reductase (RXN0-703)
   H+ + 2,3-didehydro-L-gulonate + NADH => 3-dehydro-L-gulonate + NAD+  (cytosol)
   Genes: ECIAI1_3742

2. L-xylulose/3-keto-L-gulonate kinase (RXN0-704)
   3-dehydro-L-gulonate + ATP => H+ + 3-dehydro-L-gulonate 6-phosphate + ADP  (cytosol)
   Genes: ECIAI1_3747

3. 3-keto-L-gulonate-6-phosphate decarboxylase (RXN0-705)
   H+ + 3-dehydro-L-gulonate 6-phosphate => L-xylulose 5-phosphate + CO2  (cytosol)
   Genes: ECIAI1_3748

4. putative L-ribulose-5-phosphate 3-epimerase (LXULRU5P-RXN)
   L-xylulose 5-phosphate => L-ribulose 5-phosphate  (cytosol)
   Genes: ECIAI1_3749

5. L-ribulose-5-phosphate 4-epimerase (RIBULPEPIM-RXN)
   L-ribulose 5-phosphate <=> D-xylulose 5-phosphate  (cytosol)
   Genes: (ECIAI1_4431) or (ECIAI1_3750) or (ECIAI1_0061)